A KEGG organism pathway
Organism: Listeria monocytogenes FSL R2-561 (Prokaryotes > Bacteria > Bacilli > Listeria)
The steps and any description are KEGG's general ones. This genome's genes are matched to them by orthology.

## Reactions
di-trans,poly-cis-Undecaprenyl diphosphate => di-trans,poly-cis-Undecaprenyl phosphate. di-trans,poly-cis-Undecaprenyl diphosphate + H2O <=> di-trans,poly-cis-Undecaprenyl phosphate + Orthophosphate (R05627, EC 3.6.1.27). Catalysed by undecaprenyl-diphosphatase: LMKG_00307, LMKG_00577.
D-Alanine + (DAG)1 (Glc)2 (GlcNAc)1 (Gro)2 (*)1 (P)2 => (Ala)1 (DAG)1 (Glc)2 (GlcNAc)1 (Gro)2 (*)1 (P)2. ATP + D-Alanine + G13185 <=> AMP + Diphosphate + G13186 (R12812, EC 6.1.1.13). Catalysed by D-alanine--poly(phosphoribitol) ligase subunit 1: LMKG_01951; membrane protein involved in D-alanine export: LMKG_01952; D-alanine transfer protein: LMKG_01954; D-alanine--poly(phosphoribitol) ligase subunit 2: LMKG_01953.
UDP-D-galactose + di-trans,poly-cis-Undecaprenyl phosphate => Und-P-Gal. UDP-D-galactose + di-trans,poly-cis-Undecaprenyl phosphate <=> UDP + Und-P-Gal (R12814). Catalysed by lipoteichoic acid polyisoprenyl-phosphate galactosyltransferase: LMKG_02359.
Und-P-Gal + Polyglycerolphosphate lipoteichoic acid => (DAG)1 (Gal)2 (Glc)1 (Gro)2 (*)1 (P)2. n Und-P-Gal + Polyglycerolphosphate lipoteichoic acid <=> n di-trans,poly-cis-Undecaprenyl phosphate + G13192 (R12815). Catalysed by lipoteichoic acid galactosyltransferase: LMKG_01266.
D-Alanine + (DAG)1 (Gal)2 (Glc)1 (Gro)2 (*)1 (P)2 => (Ala)1 (DAG)1 (Gal)2 (Glc)1 (Gro)2 (*)1 (P)2. ATP + D-Alanine + G13192 <=> AMP + Diphosphate + G13193 (R12904, EC 6.1.1.13). Catalysed by D-alanine--poly(phosphoribitol) ligase subunit 1: LMKG_01951; membrane protein involved in D-alanine export: LMKG_01952; D-alanine transfer protein: LMKG_01954; D-alanine--poly(phosphoribitol) ligase subunit 2: LMKG_01953.
UDP-N-acetyl-D-glucosamine + di-trans,poly-cis-Undecaprenyl phosphate => N-Acetyl-alpha-D-glucosaminyl-diphospho-ditrans,octacis-undecaprenol. UDP-N-acetyl-D-glucosamine + di-trans,poly-cis-Undecaprenyl phosphate <=> N-Acetyl-alpha-D-glucosaminyl-diphospho-ditrans,octacis-undecaprenol + UMP (R12859, EC 2.7.8.33). Catalysed by UDP-GlcNAc:undecaprenyl-phosphate/decaprenyl-phosphate GlcNAc-1-phosphate transferase: LMKG_01967, LMKG_02517.
N-Acetyl-alpha-D-glucosaminyl-diphospho-ditrans,octacis-undecaprenol + UDP-N-acetyl-D-mannosamine => N-Acetyl-beta-D-mannosaminyl-(1->4)-N-acetyl-alpha-D-glucosaminyl-diphospho-ditrans,octacis-undecaprenol. UDP-N-acetyl-D-mannosamine + N-Acetyl-alpha-D-glucosaminyl-diphospho-ditrans,octacis-undecaprenol <=> N-Acetyl-beta-D-mannosaminyl-(1->4)-N-acetyl-alpha-D-glucosaminyl-diphospho-ditrans,octacis-undecaprenol + UDP (R06129, EC 2.4.1.187). Catalysed by N-acetylglucosaminyldiphosphoundecaprenol N-acetyl-beta-D-mannosaminyltransferase: LMKG_02515.
N-Acetyl-beta-D-mannosaminyl-(1->4)-N-acetyl-alpha-D-glucosaminyl-diphospho-ditrans,octacis-undecaprenol + CDP-glycerol => 4-O-[(2R)-1-Glycerophospho]-N-acetyl-beta-D-mannosaminyl-(1->4)-N-acetyl-alpha-D-glucosaminyl-diphospho-ditrans,octacis-undecaprenol. CDP-glycerol + N-Acetyl-beta-D-mannosaminyl-(1->4)-N-acetyl-alpha-D-glucosaminyl-diphospho-ditrans,octacis-undecaprenol <=> CMP + 4-O-[(2R)-1-Glycerophospho]-N-acetyl-beta-D-mannosaminyl-(1->4)-N-acetyl-alpha-D-glucosaminyl-diphospho-ditrans,octacis-undecaprenol (R12860, EC 2.7.8.44). Catalysed by teichoic acid glycerol-phosphate primase: LMKG_01832.
D-Alanine + alpha-Glycosylated WTA => (Ala)1 (Glc)1 (GlcNAc)1 (Gro)2 (ManNAc)1 (*)1 (P)2 (PP-Und)1. ATP + D-Alanine + alpha-Glycosylated WTA <=> AMP + Diphosphate + G13180 (R12863, EC 6.1.1.13). Catalysed by D-alanine--poly(phosphoribitol) ligase subunit 1: LMKG_01951; membrane protein involved in D-alanine export: LMKG_01952; D-alanine transfer protein: LMKG_01954; D-alanine--poly(phosphoribitol) ligase subunit 2: LMKG_01953.
CDP-ribitol + Und-PP-GlcNAc-ManNAc-GroP-RboP => PolyRboP-WTA. n CDP-ribitol + Und-PP-GlcNAc-ManNAc-GroP-RboP <=> n CMP + PolyRboP-WTA (R12865, EC 2.7.8.47). Catalysed by CDP-ribitol ribitolphosphotransferase / teichoic acid ribitol-phosphate polymerase: LMKG_01835, LMKG_01843.
D-Alanine + beta-Glycosylated WTA => (Ala)1 (Glc)1 (GlcNAc)1 (Gro)1 (ManNAc)1 (Rib-ol)2 (*)1 (P)3 (PP-Und)1. ATP + D-Alanine + beta-Glycosylated WTA <=> AMP + Diphosphate + G13171 (R12867, EC 6.1.1.13). Catalysed by D-alanine--poly(phosphoribitol) ligase subunit 1: LMKG_01951; membrane protein involved in D-alanine export: LMKG_01952; D-alanine transfer protein: LMKG_01954; D-alanine--poly(phosphoribitol) ligase subunit 2: LMKG_01953.
(GlcNAc)1 (Gro)2 (ManNAc)1 (P)2 (PP-Und)1 + CDP-ribitol => (GlcNAc)1 (Gro)2 (ManNAc)1 (Rib-ol)1 (*)1 (P)3 (PP-Und)1. n CDP-ribitol + G13172 <=> n CMP + G13173 (R12869, EC 2.7.8.14). Catalysed by CDP-ribitol ribitolphosphotransferase / teichoic acid ribitol-phosphate polymerase: LMKG_01835, LMKG_01843.
D-Alanine + alpha-O-GlcNAcylated WTA => (Ala)1 (GlcNAc)2 (Gro)2 (ManNAc)1 (Rib-ol)1 (*)1 (P)3 (PP-Und)1. ATP + D-Alanine + alpha-O-GlcNAcylated WTA <=> AMP + Diphosphate + G13175 (R12871, EC 6.1.1.13). Catalysed by D-alanine--poly(phosphoribitol) ligase subunit 1: LMKG_01951; membrane protein involved in D-alanine export: LMKG_01952; D-alanine transfer protein: LMKG_01954; D-alanine--poly(phosphoribitol) ligase subunit 2: LMKG_01953.
D-Alanine + beta-O-GlcNAcylated WTA => (Ala)1 (GlcNAc)2 (Gro)2 (ManNAc)1 (Rib-ol)1 (*)1 (P)3 (PP-Und)1. ATP + D-Alanine + beta-O-GlcNAcylated WTA <=> AMP + Diphosphate + G13177 (R12873, EC 6.1.1.13). Catalysed by D-alanine--poly(phosphoribitol) ligase subunit 1: LMKG_01951; membrane protein involved in D-alanine export: LMKG_01952; D-alanine transfer protein: LMKG_01954; D-alanine--poly(phosphoribitol) ligase subunit 2: LMKG_01953.
D-Alanine + (GlcNAc)2 (Gro)2 (ManNAc)1 (Rib-ol)1 (*)1 (P)3 (PP-Und)1 => (Ala)1 (GlcNAc)2 (Gro)2 (ManNAc)1 (Rib-ol)1 (*)1 (P)3 (PP-Und)1. ATP + D-Alanine + G13178 <=> AMP + Diphosphate + G13179 (R12875, EC 6.1.1.13). Catalysed by D-alanine--poly(phosphoribitol) ligase subunit 1: LMKG_01951; membrane protein involved in D-alanine export: LMKG_01952; D-alanine transfer protein: LMKG_01954; D-alanine--poly(phosphoribitol) ligase subunit 2: LMKG_01953.
Phosphatidylglycerol + Glc2-DAG => GroP-Glc2DAG. Phosphatidylglycerol + Glc2-DAG <=> 1,2-Diacyl-sn-glycerol + GroP-Glc2DAG (R12900, EC 2.7.8.20). Catalysed by lipoteichoic acid synthase: LMKG_02365.
Phosphatidylglycerol + GroP-Glc2DAG => Polyglycerolphosphate lipoteichoic acid. n Phosphatidylglycerol + GroP-Glc2DAG <=> n 1,2-Diacyl-sn-glycerol + Polyglycerolphosphate lipoteichoic acid (R12901). Catalysed by lipoteichoic acid synthase: LMKG_02365.
UDP-D-glucose + 1,2-Diacyl-sn-glycerol => alpha-Glc-DAG. UDP-D-glucose + 1,2-Diacyl-sn-glycerol <=> UDP + alpha-Glc-DAG (R12902, EC 2.4.1.337). Catalysed by 1,2-diacylglycerol 3-alpha-glucosyltransferase: LMKG_02474.
UDP-D-galactose + alpha-Glc-DAG => GalGlc-DAG. UDP-D-galactose + alpha-Glc-DAG <=> UDP + GalGlc-DAG (R12903, EC 2.4.1.-). Catalysed by 1,2-diacylglycerol-3-alpha-glucose alpha-1,2-galactosyltransferase: LMKG_02475.
Phosphatidylglycerol + GalGlc-DAG => GroP-Gal-Glc-DAG. Phosphatidylglycerol + GalGlc-DAG <=> 1,2-Diacyl-sn-glycerol + GroP-Gal-Glc-DAG (R12810). Catalysed by lipoteichoic acid primase: LMKG_01244.
Phosphatidylglycerol + GroP-Gal-Glc-DAG => Polyglycerolphosphate lipoteichoic acid. n Phosphatidylglycerol + GroP-Gal-Glc-DAG <=> n 1,2-Diacyl-sn-glycerol + Polyglycerolphosphate lipoteichoic acid (R12813). Catalysed by lipoteichoic acid synthase: LMKG_02365.

## Other genes on the map
LMKG_01466: conserved hypothetical protein [K01005; EC 2.7.8.-]
LMKG_01898: conserved hypothetical protein [K01005; EC 2.7.8.-]
LMKG_02518: conserved hypothetical protein [K01005; EC 2.7.8.-]

Name of this pathway: Teichoic acid biosynthesis - Listeria monocytogenes FSL R2-561
KEGG pathway lmg00552
Class: Metabolism > Glycan biosynthesis and metabolism

Teichoic acids (TAs) are a class of cell surface glycopolymers found in the cell wall of Gram-positive bacteria. They are anionic polymers consisting of glycerol phosphate (GroP) or ribitol phosphate (RboP) repeat units linked by phosphodiester bonds. There are two types of teichoic acids: wall teichoic acid (WTA), which is attached to peptidoglycan by a disaccharide linkage unit, and lipoteichoic acid (LTA), which is attached to the plasma membrane by the Glc-DAG anchor. The repat units of both WTA and LTA may further be modified by glycosyl residues and/or D-alanine esters, generating structural variations.
